One subsystem of . (ModelSEED/MicrobiomeNotebooks), a genome-scale metabolic model of Clostridiales bacterium: 14 reactions and 25 genes.
The model file names no subsystems; reactions are grouped by the subsystem or pathway that their identifiers have in BiGG, VMH, KEGG or MetaCyc, so a group may be only a fragment of its pathway.

reaction | equation | compartment | EC | gene rule | PMID
ATP:oxaloacetate carboxy-lyase (transphosphorylating;phosphoenolpyruvate-forming) | ATP + Oxaloacetate => ADP + CO2 + Phosphoenolpyruvate | cytosol | 4.1.1.49 | JCPJNN_03470 | -
ATP:pyruvate 2-O-phosphotransferase | ADP + Phosphoenolpyruvate + H+ => ATP + Pyruvate | cytosol | 2.7.1.40 | JCPJNN_15745 | -
pyruvate:thiamin diphosphate acetaldehydetransferase (decarboxylating) | Pyruvate + TPP + H+ => CO2 + 2-Hydroxyethyl-ThPP | cytosol | 1.2.4.1, 2.2.1.6, 4.1.1.1 | JCPJNN_11910 or JCPJNN_27145 or JCPJNN_27150 or JCPJNN_03170 or JCPJNN_11905 or JCPJNN_27140 | -
2-phospho-D-glycerate hydro-lyase (phosphoenolpyruvate-forming) | 2-Phospho-D-glycerate <=> H2O + Phosphoenolpyruvate | cytosol | 4.2.1.11 | JCPJNN_10020 or JCPJNN_25475 | -
D-Glyceraldehyde-3-phosphate:NAD+ oxidoreductase(phosphorylating) | NAD + Phosphate + Glyceraldehyde3-phosphate <=> NADH + H+ + 1,3-Bisphospho-D-glycerate | cytosol | 1.2.1.12, 1.2.1.59 | JCPJNN_02685 | -
ATP:3-phospho-D-glycerate 1-phosphotransferase | ATP + 3-Phosphoglycerate <=> ADP + 1,3-Bisphospho-D-glycerate | cytosol | 2.7.2.3 | JCPJNN_02680 | -
D-glyceraldehyde-3-phosphate aldose-ketose-isomerase | Glyceraldehyde3-phosphate <=> Glycerone-phosphate | cytosol | 5.3.1.1 | JCPJNN_02675 | -
2-Phospho-D-glycerate 2,3-phosphomutase | 2-Phospho-D-glycerate <=> 3-Phosphoglycerate | cytosol | 5.4.2.1, 5.4.2.11, 5.4.2.12 | JCPJNN_25455 | -
Ethanol:NAD+ oxidoreductase | NAD + Ethanol <=> NADH + H+ + Acetaldehyde | cytosol | 1.1.1.1, 1.1.1.71 | JCPJNN_06325 or JCPJNN_08285 or JCPJNN_08880 or JCPJNN_08885 or JCPJNN_10035 or JCPJNN_14400 or JCPJNN_23580 | -
Acetaldehyde:NAD+ oxidoreductase | H2O + NAD + Acetaldehyde => NADH + Acetate + 2 H+ | cytosol | 1.2.1.3, 1.2.1.5 | JCPJNN_09135 | -
alpha-D-Glucose 1-phosphate 1,6-phosphomutase | D-glucose-6-phosphate => Glucose-1-phosphate | cytosol | 5.4.2.2, 5.4.2.5 | JCPJNN_10540 | -
D-glucose 1-epimerase | D-Glucose <=> beta-D-Glucose | cytosol | 5.1.3.3 | JCPJNN_16835 | -
ATP:alpha-D-glucose 6-phosphotransferase | ATP + ALPHA-D-GLUCOSE <=> ADP + H+ + 6-O-phosphonato-alpha-D-glucopyranose | cytosol | 2.7.1.1, 2.7.1.2 | JCPJNN_12050 | -
phosphoglucose mutase | 6-O-phosphonato-alpha-D-glucopyranose => Glucose-1-phosphate | cytosol | 5.4.2.2 | JCPJNN_10540 | -

Subsystem: Glycolysis / Gluconeogenesis